filtered-Reactions.tbl (DriesClose/Validation-PaRMMoSaHN): palmitate biosynthesis I (type I fatty acid synthase)
Organism: an organism or community that the file does not name
35 reactions and 7 genes.

1. Butyryl-[acyl-carrier protein]:malonyl-CoA C-acyltransferase(decarboxylating, oxoacyl- and enoyl-reducing), EC 2.3.1.86
   H+ + NADH + But-2-enoyl-[acyl-carrier protein] → NAD + Butyryl-ACP  (cytosol)
   Genes: KMAKEL_15470 or KMAKEL_19540

2. butyryl-[acyl-carrier protein]:malonyl-[acyl-carrier-protein] C-acyltransferase (decarboxylating), EC 2.3.1.179, 2.3.1.41
   H+ + Butyryl-ACP + Malonyl-acyl-carrierprotein- → CO2 + 3-Oxohexanoyl-[acp] + ACP  (cytosol)
   Genes: KMAKEL_15470 or KMAKEL_15480 or KMAKEL_19540 or KMAKEL_19550 or KMAKEL_19555

3. (3R)-3-Hydroxyhexanoyl-[acyl-carrier-protein]:NADP+ oxidoreductase, EC 2.3.1.86
   NADP + D-3-Hydroxyhexanoyl-[acp] ⇌ H+ + NADPH + 3-Oxohexanoyl-[acp]  (cytosol)
   Genes: KMAKEL_15470 or KMAKEL_19540

4. acetyl-CoA:[acyl-carrier-protein] S-acetyltransferase, EC 2.3.1.86
   Acetyl-CoA + ACP ⇌ CoA + Acetyl-ACP  (cytosol)
   Genes: KMAKEL_15470 or KMAKEL_19540

5. Acyl-[acyl-carrier-protein]:malonyl-[acyl-carrier-protein] C-acyltransferase (decarboxylating), EC 2.3.1.179, 2.3.1.41
   H+ + Malonyl-acyl-carrierprotein- + Acetyl-ACP → CO2 + Acetoacetyl-ACP + ACP  (cytosol)
   Genes: KMAKEL_15470 or KMAKEL_15480 or KMAKEL_19540 or KMAKEL_19550 or KMAKEL_19555

6. (3R)-3-Hydroxybutanoyl-[acyl-carrier protein]:NADP+ oxidoreductase, EC 2.3.1.86
   NADP + (R)-3-Hydroxybutanoyl-[acyl-carrier protein] ⇌ H+ + NADPH + Acetoacetyl-ACP  (cytosol)
   Genes: KMAKEL_15470 or KMAKEL_19540

7. Malonyl-CoA:[acyl-carrier-protein] S-malonyltransferase, EC 2.3.1.39
   Malonyl-CoA + ACP → CoA + Malonyl-acyl-carrierprotein-  (cytosol)
   Genes: KMAKEL_15470 or KMAKEL_19540

8. Octanoyl-[acyl-carrier protein]:malonyl-[acyl-carrier-protein] C-acyltransferase (decarboxylating), EC 2.3.1.179, 2.3.1.41
   H+ + Octanoyl-ACP + Malonyl-acyl-carrierprotein- → CO2 + 3-oxodecanoyl-acp + ACP  (cytosol)
   Genes: KMAKEL_15470 or KMAKEL_15480 or KMAKEL_19540 or KMAKEL_19550 or KMAKEL_19555

9. (3R)-3-Hydroxydecanoyl-[acyl-carrier-protein]:NADP+ oxidoreductase, EC 2.3.1.86
   H+ + NADPH + 3-oxodecanoyl-acp → NADP + (R)-3-Hydroxydecanoyl-[acyl-carrier protein]  (cytosol)
   Genes: KMAKEL_15470 or KMAKEL_19540

10. (3R)-3-Hydroxybutanoyl-[acyl-carrier-protein] hydro-lyase, EC 2.3.1.86
   (R)-3-Hydroxydecanoyl-[acyl-carrier protein] ⇌ H2O + (2E)-Decenoyl-[acp]  (cytosol)
   Genes: KMAKEL_15470 or KMAKEL_19540

11. Decanoyl-[acyl-carrier protein]:malonyl-CoA C-acyltransferase(decarboxylating, oxoacyl- and enoyl-reducing), EC 2.3.1.86
   H+ + NADH + (2E)-Decenoyl-[acp] → NAD + Decanoyl-ACP  (cytosol)
   Genes: KMAKEL_15470 or KMAKEL_19540

12. Decanoyl-[acyl-carrier protein]:malonyl-[acyl-carrier-protein] C-acyltransferase (decarboxylating), EC 2.3.1.179, 2.3.1.41
   H+ + Decanoyl-ACP + Malonyl-acyl-carrierprotein- → CO2 + 3-oxododecanoyl-acp + ACP  (cytosol)
   Genes: KMAKEL_15470 or KMAKEL_15480 or KMAKEL_19540 or KMAKEL_19550 or KMAKEL_19555

13. (3R)-3-Hydroxydodecanoyl-[acyl-carrier-protein]:NADP+ oxidoreductase, EC 2.3.1.86
   NADP + D-3-Hydroxydodecanoyl-[acp] ⇌ H+ + NADPH + 3-oxododecanoyl-acp  (cytosol)
   Genes: KMAKEL_15470 or KMAKEL_19540

14. Decanoyl-[acyl-carrier protein]:malonyl-CoA C-acyltransferase(decarboxylating, oxoacyl- and enoyl-reducing and thioester-hydrolysing), EC 2.3.1.86, 2.3.1.85
   H+ + NADPH + (2E)-Decenoyl-[acp] → NADP + Decanoyl-ACP  (cytosol)
   Genes: KMAKEL_15470 or KMAKEL_19540

15. Tetradecanoyl-[acyl-carrier protein]:malonyl-[acyl-carrier-protein] C-acyltransferase (decarboxylating), EC 2.3.1.179, 2.3.1.41
   H+ + Myristoyl-ACP + Malonyl-acyl-carrierprotein- → CO2 + 3-oxohexadecanoyl-acp + ACP  (cytosol)
   Genes: KMAKEL_15470 or KMAKEL_15480 or KMAKEL_19540 or KMAKEL_19550 or KMAKEL_19555

16. (3R)-3-Hydroxypalmitoyl-[acyl-carrier-protein]:NADP+ oxidoreductase, EC 2.3.1.86
   NADP + R-3-hydroxypalmitoyl-acyl-carrierprotein- ⇌ H+ + NADPH + 3-oxohexadecanoyl-acp  (cytosol)
   Genes: KMAKEL_15470 or KMAKEL_19540

17. dodecanoyl-[acyl-carrier-protein]:malonyl-[acyl-carrier-protein] C-acyltransferase (decarboxylating), EC 2.3.1.179, 2.3.1.41
   H+ + Dodecanoyl-ACP + Malonyl-acyl-carrierprotein- → CO2 + 3-oxotetradecanoyl-acp + ACP  (cytosol)
   Genes: KMAKEL_15470 or KMAKEL_15480 or KMAKEL_19540 or KMAKEL_19550 or KMAKEL_19555

18. (3R)-3-Hydroxytetradecanoyl-[acyl-carrier-protein]:NADP+ oxidoreductase, EC 2.3.1.86
   NADP + HMA ⇌ H+ + NADPH + 3-oxotetradecanoyl-acp  (cytosol)
   Genes: KMAKEL_15470 or KMAKEL_19540

19. hexanoyl-[acyl-carrier protein]:malonyl-[acyl-carrier-protein] C-acyltransferase (decarboxylating), EC 2.3.1.179, 2.3.1.41
   H+ + Hexanoyl-ACP + Malonyl-acyl-carrierprotein- → CO2 + 3-oxooctanoyl-acp + ACP  (cytosol)
   Genes: KMAKEL_15470 or KMAKEL_15480 or KMAKEL_19540 or KMAKEL_19550 or KMAKEL_19555

20. (3R)-3-Hydroxyoctanoyl-[acyl-carrier-protein]:NADP+ oxidoreductase, EC 2.3.1.86
   NADP + (R)-3-Hydroxyoctanoyl-[acyl-carrier protein] ⇌ H+ + NADPH + 3-oxooctanoyl-acp  (cytosol)
   Genes: KMAKEL_15470 or KMAKEL_19540

21. Dodecanoyl-[acyl-carrier protein]:malonyl-CoA C-acyltransferase(decarboxylating, oxoacyl- and enoyl-reducing), EC 2.3.1.86
   H+ + NADH + (2E)-Dodecenoyl-[acp] → NAD + Dodecanoyl-ACP  (cytosol)
   Genes: KMAKEL_15470 or KMAKEL_19540

22. Dodecanoyl-[acyl-carrier-protein] hydrolase, EC 3.1.2.21
   H2O + Dodecanoyl-ACP → H+ + ACP + ddca  (cytosol)
   Genes: KMAKEL_13390 or KMAKEL_19135

23. (3R)-3-Hydroxybutanoyl-[acyl-carrier-protein] hydro-lyase, EC 2.3.1.86
   D-3-Hydroxyhexanoyl-[acp] ⇌ H2O + (2E)-Hexenoyl-[acp]  (cytosol)
   Genes: KMAKEL_15470 or KMAKEL_19540

24. Hexanoyl-[acyl-carrier protein]:malonyl-CoA C-acyltransferase(decarboxylating, oxoacyl- and enoyl-reducing), EC 2.3.1.86
   H+ + NADH + (2E)-Hexenoyl-[acp] → NAD + Hexanoyl-ACP  (cytosol)
   Genes: KMAKEL_15470 or KMAKEL_19540

25. Hexanoyl-[acyl-carrier protein]:oxoacyl- and enoyl-reducing and thioester-hydrolysing), EC 2.3.1.86, 2.3.1.85
   H+ + NADPH + (2E)-Hexenoyl-[acp] → NADP + Hexanoyl-ACP  (cytosol)
   Genes: KMAKEL_15470 or KMAKEL_19540

26. (3R)-3-Hydroxypalmitoyl-[acyl-carrier-protein] hydro-lyase, EC 2.3.1.86
   R-3-hydroxypalmitoyl-acyl-carrierprotein- ⇌ H2O + (2E)-Hexadecenoyl-[acp]  (cytosol)
   Genes: KMAKEL_15470 or KMAKEL_19540

27. Hexadecanoyl-[acyl-carrier protein]:malonyl-CoA C-acyltransferase(decarboxylating, oxoacyl- and enoyl-reducing), EC 2.3.1.86
   H+ + NADH + (2E)-Hexadecenoyl-[acp] → NAD + hexadecanoyl-acp  (cytosol)
   Genes: KMAKEL_15470 or KMAKEL_19540

28. Hexadecanoyl-[acyl-carrier protein:malonyl-CoA C-acyltransferase(decarboxylating, oxoacyl- and enoyl-reducing and thioester-hydrolysing), EC 2.3.1.86, 2.3.1.85
   H+ + NADPH + (2E)-Hexadecenoyl-[acp] → NADP + hexadecanoyl-acp  (cytosol)
   Genes: KMAKEL_15470 or KMAKEL_19540

29. (3R)-3-Hydroxybutanoyl-[acyl-carrier-protein] hydro-lyase, EC 2.3.1.86
   (R)-3-Hydroxyoctanoyl-[acyl-carrier protein] → H2O + (2E)-Octenoyl-[acp]  (cytosol)
   Genes: KMAKEL_15470 or KMAKEL_19540

30. Octanoyl-[acyl-carrier protein]:malonyl-CoA C-acyltransferase(decarboxylating, oxoacyl- and enoyl-reducing), EC 2.3.1.86
   H+ + NADH + (2E)-Octenoyl-[acp] → NAD + Octanoyl-ACP  (cytosol)
   Genes: KMAKEL_15470 or KMAKEL_19540

31. Octanoyl-[acyl-carrier protein]:malonyl-CoA C-acyltransferase(decarboxylating, oxoacyl- and enoyl-reducing and thioester-hydrolysing), EC 2.3.1.86, 2.3.1.85
   H+ + NADPH + (2E)-Octenoyl-[acp] → NADP + Octanoyl-ACP  (cytosol)
   Genes: KMAKEL_15470 or KMAKEL_19540

32. (3R)-3-Hydroxypalmitoyl-[acyl-carrier-protein] hydro-lyase, EC 2.3.1.86
   HMA ⇌ H2O + (2E)-Tetradecenoyl-[acp]  (cytosol)
   Genes: KMAKEL_15470 or KMAKEL_19540

33. Tetradecanoyl-[acyl-carrier protein]:malonyl-CoA C-acyltransferase(decarboxylating, oxoacyl- and enoyl-reducing), EC 2.3.1.86
   H+ + NADH + (2E)-Tetradecenoyl-[acp] → NAD + Myristoyl-ACP  (cytosol)
   Genes: KMAKEL_15470 or KMAKEL_19540

34. Tetradecanoyl-[acyl-carrier protein]:malonyl-CoA C-acyltransferase(decarboxylating, oxoacyl- and enoyl-reducing and thioester-hydrolysing), EC 2.3.1.86, 2.3.1.85
   H+ + NADPH + (2E)-Tetradecenoyl-[acp] → NADP + Myristoyl-ACP  (cytosol)
   Genes: KMAKEL_15470 or KMAKEL_19540

35. Dodecanoyl-[acyl-carrier protein]: malonyl-CoA C-acyltransferase(decarboxylating, oxoacyl- and enoyl-reducing and thioester-hydrolysing), EC 2.3.1.86, 2.3.1.85
   H+ + NADPH + (2E)-Dodecenoyl-[acp] → NADP + Dodecanoyl-ACP  (cytosol)
   Genes: KMAKEL_15470 or KMAKEL_19540

Genes: KMAKEL_15470, KMAKEL_19540, KMAKEL_15480, KMAKEL_19550, KMAKEL_19555, KMAKEL_13390, KMAKEL_19135